SRR9274942.asm1 (Gibbons-Lab/2021_microbiome_course_data): Polyprenyl Metabolism
Organism: an organism or community that the file does not name
8 reactions and 3 genes.
The model file names no subsystems; reactions are grouped by the subsystem or pathway that their identifiers have in BiGG, VMH, KEGG or MetaCyc, so a group may be only a fragment of its pathway.

1. HMEDS
   2-C-methyl-D-erythritol 2,4-cyclodiphosphate + 2 Reduced ferredoxin → 2 Oxidized ferredoxin + H2O + Hmbpp c  (cytosol)
   Genes: k141_27_360

2. HMEDR
   2 H+ + Hmbpp c + Nicotinamide adenine dinucleotide - reduced → H2O + Isopentenyl diphosphate + Nicotinamide adenine dinucleotide  (cytosol)
   Genes: k141_27_245

3. DCPDPS
   Farnesyl diphosphate + 7 Isopentenyl diphosphate → (E,E,E,E,E,E,E,Z,Z) Decaprenyl diphosphate + 7 Diphosphate  (cytosol)
   MetaNetX MNXR97190

4. UDPDPS2
   (E,E,E,E,E,E,E,Z,Z) Decaprenyl diphosphate + Isopentenyl diphosphate + H+ → Diphosphate + Undecaprenyl diphosphate  (cytosol)
   Genes: k141_27_357
   MetaNetX MNXR105053

5. Decaprenyl synthase (DPPS), EC 2.5.1.91
   Farnesyl diphosphate + 7 Isopentenyl diphosphate → All trans Decaprenyl diphosphate + 7 Diphosphate  (cytosol)
   Genes: k141_27_357
   Rhea 27802, 27803; KEGG R09249; MetaNetX MNXR97778

6. Undecaprenyl-diphosphate synthase (UDPDPS)
   All trans Decaprenyl diphosphate + Isopentenyl diphosphate + H+ → Diphosphate + Undecaprenyl diphosphate  (cytosol)
   Genes: k141_27_357
   MetaNetX MNXR105052

7. IPDPUDCT
   Geranylgeranyl diphosphate + 7 Isopentenyl diphosphate + H+ → 7 Diphosphate + Undecaprenyl diphosphate  (cytosol)
   Genes: k141_27_357

8. 2C-methyl-D-erythritol 2,4 cyclodiphosphate dehydratase (MECDPDH)
   2-C-methyl-D-erythritol 2,4-cyclodiphosphate + H+ → 1-hydroxy-2-methyl-2-(E)-butenyl 4-diphosphate + H2O  (cytosol)
   Genes: k141_27_360
   MetaNetX MNXR101447

Genes: k141_27_357, k141_27_245, k141_27_360